Biosynthesis of cofactors - Frigoriglobus tundricola (part 1 of 2)
KEGG pathway ftj01240
Organism: Frigoriglobus tundricola (Prokaryotes > Bacteria > Planctomycetota > Frigoriglobus)
Projected from a reference pathway through KEGG orthologs, so not all of it need apply to this organism.
Class: Pathway map

[Heme biosynthesis, plants and bacteria, glutamate => heme (module M00121, complete in this genome)]
1. L-Glutamate => L-Glutamyl-tRNA(Glu). tRNA(Glu) + L-Glutamate + ATP <=> L-Glutamyl-tRNA(Glu) + Diphosphate + AMP (R05578, EC 6.1.1.17, 6.1.1.24). Catalysed by glutamyl-tRNA synthetase: FTUN_4660; nondiscriminating glutamyl-tRNA synthetase: FTUN_3153.
2. L-Glutamyl-tRNA(Glu) => (S)-4-Amino-5-oxopentanoate. L-Glutamyl-tRNA(Glu) + NADPH + H+ <=> (S)-4-Amino-5-oxopentanoate + tRNA(Glu) + NADP+ (R04109, EC 1.2.1.70). Catalysed by glutamyl-tRNA reductase: FTUN_5128.
3. (S)-4-Amino-5-oxopentanoate => 5-Aminolevulinate. 5-Aminolevulinate <=> (S)-4-Amino-5-oxopentanoate (R02272, EC 5.4.3.8). Catalysed by glutamate-1-semialdehyde 2,1-aminomutase: FTUN_0941, FTUN_8439.
4. 5-Aminolevulinate => Porphobilinogen. 2 5-Aminolevulinate <=> Porphobilinogen + 2 H2O (R00036, EC 4.2.1.24). Catalysed by porphobilinogen synthase: FTUN_6934.
5. Porphobilinogen => Hydroxymethylbilane. 4 Porphobilinogen + H2O <=> Hydroxymethylbilane + 4 Ammonia (R00084, EC 2.5.1.61). Catalysed by hydroxymethylbilane synthase: FTUN_0913.
6. Hydroxymethylbilane => Uroporphyrinogen III. Hydroxymethylbilane <=> Uroporphyrinogen III + H2O (R03165, EC 4.2.1.75). Catalysed by uroporphyrinogen III methyltransferase / synthase: FTUN_0401.
7. Uroporphyrinogen III => Coproporphyrinogen III. Uroporphyrinogen III <=> Coproporphyrinogen III + 4 CO2 (R03197, EC 4.1.1.37). Catalysed by uroporphyrinogen decarboxylase: FTUN_8418.
8. Coproporphyrinogen III => Protoporphyrinogen IX. Coproporphyrinogen III + Oxygen <=> Protoporphyrinogen IX + 2 CO2 + 2 H2O (R03220, EC 1.3.3.3). Catalysed by coproporphyrinogen III oxidase: FTUN_3523. Alternatively: Coproporphyrinogen III + 2 S-Adenosyl-L-methionine <=> Protoporphyrinogen IX + 2 CO2 + 2 L-Methionine + 2 5'-Deoxyadenosine (R06895, EC 1.3.98.3). Catalysed by oxygen-independent coproporphyrinogen III oxidase: FTUN_4111.
9. Protoporphyrinogen IX => Protoporphyrin. Protoporphyrinogen IX + 3 Oxygen <=> Protoporphyrin + 3 Hydrogen peroxide (R03222, EC 1.3.3.4). Catalysed by protoporphyrinogen/coproporphyrinogen III oxidase: FTUN_3982.
10. Protoporphyrin => Heme. Protoporphyrin + Fe2+ <=> Heme + 2 H+ (R00310, EC 4.98.1.1). Catalysed by protoporphyrin/coproporphyrin ferrochelatase: FTUN_4289.

[Siroheme biosynthesis, glutamyl-tRNA => siroheme (module M00846, complete in this genome)]
1. L-Glutamyl-tRNA(Glu) => (S)-4-Amino-5-oxopentanoate. Reaction R04109 (FTUN_5128), as in step 2 of module M00121.
2. (S)-4-Amino-5-oxopentanoate => 5-Aminolevulinate. Reaction R02272 (FTUN_0941, FTUN_8439), as in step 3 of module M00121.
3. 5-Aminolevulinate => Porphobilinogen. Reaction R00036 (FTUN_6934), as in step 4 of module M00121.
4. Porphobilinogen => Hydroxymethylbilane. Reaction R00084 (FTUN_0913), as in step 5 of module M00121.
5. Hydroxymethylbilane => Uroporphyrinogen III. Reaction R03165 (FTUN_0401), as in step 6 of module M00121.
6. Uroporphyrinogen III => Precorrin 2. 2 S-Adenosyl-L-methionine + Uroporphyrinogen III <=> 2 S-Adenosyl-L-homocysteine + Precorrin 2 (R03194, EC 2.1.1.107). Catalysed by uroporphyrin-III C-methyltransferase: FTUN_4966; uroporphyrinogen III methyltransferase / synthase: FTUN_0401.
7. Precorrin 2 => Sirohydrochlorin. Precorrin 2 + NAD+ <=> Sirohydrochlorin + NADH + H+ (R03947, EC 1.3.1.76). Catalysed by precorrin-2 dehydrogenase: FTUN_5013.
8. Sirohydrochlorin => Siroheme. Siroheme + 2 H+ <=> Fe2+ + Sirohydrochlorin (R02864, EC 4.99.1.4). Catalysed by sirohydrochlorin ferrochelatase: FTUN_3234.

[Pyrimidine ribonucleotide biosynthesis, UMP => UDP/UTP,CDP/CTP (module M00052, complete in this genome)]
1. UMP <=> UDP. ATP + UMP <=> ADP + UDP (R00158, EC 2.7.4.22). Catalysed by uridylate kinase: FTUN_6516.
2. UDP <=> UTP. ATP + UDP <=> ADP + UTP (R00156, EC 2.7.4.6). Catalysed by nucleoside-diphosphate kinase: FTUN_3539.
3. UTP => CTP. ATP + UTP + Ammonia <=> ADP + Orthophosphate + CTP (R00571, EC 6.3.4.2). Catalysed by CTP synthase: FTUN_7864. Alternatively: ATP + UTP + L-Glutamine + H2O <=> ADP + Orthophosphate + CTP + L-Glutamate (R00573, EC 6.3.4.2). Catalysed by CTP synthase: FTUN_7864.
4. CTP <=> CDP. ATP + CDP <=> ADP + CTP (R00570, EC 2.7.4.6). Catalysed by nucleoside-diphosphate kinase: FTUN_3539.

[NAD biosynthesis, aspartate => quinolinate => NAD (module M00115, complete in this genome)]
1. L-Aspartate => Iminoaspartate. L-Aspartate + Oxygen <=> Iminoaspartate + Hydrogen peroxide (R00481, EC 1.4.3.16). Catalysed by L-aspartate oxidase: FTUN_8443.
2. Iminoaspartate => Quinolinate. Quinolinate + 2 H2O + Orthophosphate <=> Iminoaspartate + Glycerone phosphate (R04292, EC 2.5.1.72). Catalysed by quinolinate synthase: FTUN_3733.
3. Quinolinate => Nicotinate D-ribonucleotide. Nicotinate D-ribonucleotide + Diphosphate + CO2 <=> Quinolinate + 5-Phospho-alpha-D-ribose 1-diphosphate (R03348, EC 2.4.2.19). Catalysed by nicotinate-nucleotide pyrophosphorylase (carboxylating): FTUN_6975.
4. Nicotinate D-ribonucleotide => Deamino-NAD+. ATP + Nicotinate D-ribonucleotide <=> Diphosphate + Deamino-NAD+ (R03005, EC 2.7.7.18). Catalysed by nicotinate-nucleotide adenylyltransferase: FTUN_4645.
5. Deamino-NAD+ => NAD+. ATP + Deamino-NAD+ + L-Glutamine + H2O <=> AMP + Diphosphate + NAD+ + L-Glutamate (R00257, EC 6.3.5.1). Catalysed by NAD+ synthase (glutamine-hydrolysing): FTUN_1234.

[Pantothenate biosynthesis, valine/L-aspartate => pantothenate (module M00119, complete in this genome)]
1. L-Valine <=> 3-Methyl-2-oxobutanoic acid. L-Valine + 2-Oxoglutarate <=> 3-Methyl-2-oxobutanoic acid + L-Glutamate (R01214, EC 2.6.1.42). Catalysed by branched-chain amino acid aminotransferase: FTUN_1548, FTUN_3966, FTUN_5681.
2. 3-Methyl-2-oxobutanoic acid => 2-Dehydropantoate. 5,10-Methylenetetrahydrofolate + 3-Methyl-2-oxobutanoic acid + H2O <=> Tetrahydrofolate + 2-Dehydropantoate (R01226, EC 2.1.2.11). Catalysed by 3-methyl-2-oxobutanoate hydroxymethyltransferase: FTUN_5041.
3. 2-Dehydropantoate => (R)-Pantoate. (R)-Pantoate + NADP+ <=> 2-Dehydropantoate + NADPH + H+ (R02472, EC 1.1.1.169). Catalysed by 2-dehydropantoate 2-reductase: FTUN_5901.
4. New starting compound: L-Aspartate => beta-Alanine. L-Aspartate <=> beta-Alanine + CO2 (R00489, EC 4.1.1.11). Catalysed by aspartate 1-decarboxylase: FTUN_4330.
5. (R)-Pantoate + beta-Alanine => Pantothenate. ATP + (R)-Pantoate + beta-Alanine <=> AMP + Diphosphate + Pantothenate (R02473, EC 6.3.2.1). Catalysed by pantoate--beta-alanine ligase: FTUN_8090.

[Coenzyme A biosynthesis, pantothenate => CoA (module M00120, complete in this genome)]
1. Pantothenate => D-4'-Phosphopantothenate. ATP + Pantothenate <=> ADP + D-4'-Phosphopantothenate (R03018, EC 2.7.1.33). Catalysed by type III pantothenate kinase: FTUN_7142.
2. D-4'-Phosphopantothenate => (R)-4'-Phosphopantothenoyl-L-cysteine. CTP + D-4'-Phosphopantothenate + L-Cysteine <=> CMP + Diphosphate + (R)-4'-Phosphopantothenoyl-L-cysteine (R04231, EC 6.3.2.5). Catalysed by phosphopantothenate---cysteine ligase (CTP): FTUN_0895.
3. (R)-4'-Phosphopantothenoyl-L-cysteine => Pantetheine 4'-phosphate. (R)-4'-Phosphopantothenoyl-L-cysteine <=> Pantetheine 4'-phosphate + CO2 (R03269, EC 4.1.1.36). Catalysed by phosphopantothenoylcysteine decarboxylase: FTUN_0897.
4. Pantetheine 4'-phosphate => Dephospho-CoA. ATP + Pantetheine 4'-phosphate <=> Diphosphate + Dephospho-CoA (R03035, EC 2.7.7.3). Catalysed by pantetheine-phosphate adenylyltransferase: FTUN_7373.
5. Dephospho-CoA => CoA. ATP + Dephospho-CoA <=> ADP + CoA (R00130, EC 2.7.1.24). Catalysed by dephospho-CoA kinase: FTUN_1631.

[Molybdenum cofactor biosynthesis, GTP => molybdenum cofactor (module M00880, complete in this genome)]
1. GTP => (8S)-3',8-Cyclo-7,8-dihydroguanosine 5'-triphosphate. GTP + S-Adenosyl-L-methionine + Reduced acceptor <=> (8S)-3',8-Cyclo-7,8-dihydroguanosine 5'-triphosphate + 5'-Deoxyadenosine + L-Methionine + Acceptor (R09394, EC 4.1.99.22). Catalysed by GTP 3',8-cyclase: FTUN_3700.
2. (8S)-3',8-Cyclo-7,8-dihydroguanosine 5'-triphosphate => Precursor Z. (8S)-3',8-Cyclo-7,8-dihydroguanosine 5'-triphosphate + H2O <=> Precursor Z + Diphosphate (R11372, EC 4.6.1.17). Catalysed by cyclic pyranopterin monophosphate synthase: FTUN_3099.
3. Precursor Z => Molybdopterin. Precursor Z + 2 Thiocarboxy-[sulfur-carrier protein] <=> Molybdopterin + 2 Sulfur-carrier protein (R09395, EC 2.8.1.12). Catalysed by molybdopterin synthase catalytic subunit: FTUN_3698.
4. Molybdopterin => Adenylated molybdopterin. ATP + Molybdopterin <=> Diphosphate + Adenylated molybdopterin (R09726, EC 2.7.7.75). Catalysed by molybdopterin adenylyltransferase: FTUN_0302.
5. Adenylated molybdopterin => Molybdoenzyme molybdenum cofactor. Adenylated molybdopterin + Molybdate <=> Molybdoenzyme molybdenum cofactor + AMP + H2O (R09735, EC 2.10.1.1). Catalysed by molybdopterin molybdotransferase: FTUN_1815, FTUN_4479.

[Adenine ribonucleotide biosynthesis, IMP => ADP,ATP (module M00049, complete in this genome)]
1. IMP => N6-(1,2-Dicarboxyethyl)-AMP. GTP + IMP + L-Aspartate <=> GDP + Orthophosphate + N6-(1,2-Dicarboxyethyl)-AMP (R01135, EC 6.3.4.4). Catalysed by adenylosuccinate synthase: FTUN_3086.
2. N6-(1,2-Dicarboxyethyl)-AMP => AMP. N6-(1,2-Dicarboxyethyl)-AMP <=> Fumarate + AMP (R01083, EC 4.3.2.2). Catalysed by adenylosuccinate lyase: FTUN_8096.
3. AMP => ADP. ATP + AMP <=> 2 ADP (R00127, EC 2.7.4.3). Catalysed by adenylate kinase: FTUN_5112.
4. ADP => ATP. ATP + NDP <=> ADP + Nucleoside triphosphate (R00331, EC 2.7.4.6). Catalysed by nucleoside-diphosphate kinase: FTUN_3539.

[Lipoic acid biosynthesis, plants and bacteria, octanoyl-ACP => dihydrolipoyl-E2/H (module M00881, complete in this genome)]
1. Octanoyl-[acp] => [Lipoyl-carrier protein E2]-N6-octanoyl-L-lysine. Octanoyl-[acp] + Lipoyl-carrier protein E2 <=> [Lipoyl-carrier protein E2]-N6-octanoyl-L-lysine + Acyl-carrier protein (R12427, EC 2.3.1.181). Catalysed by lipoyl(octanoyl) transferase: FTUN_8359.
2. [Lipoyl-carrier protein E2]-N6-octanoyl-L-lysine => Enzyme N6-(dihydrolipoyl)lysine. [Lipoyl-carrier protein E2]-N6-octanoyl-L-lysine + [Fe-S] cluster scaffold protein carrying a [4Fe-4S]2+ cluster + 2 S-Adenosyl-L-methionine + 2 Reduced [2Fe-2S] ferredoxin + 8 H+ <=> Enzyme N6-(dihydrolipoyl)lysine + [Fe-S] cluster scaffold protein + 2 Hydrogen sulfide + 4 Fe2+ + 2 L-Methionine + 2 5'-Deoxyadenosine + 2 Oxidized [2Fe-2S] ferredoxin (R12423, EC 2.8.1.8). Catalysed by lipoyl synthase: FTUN_8358.
3. From the substrate of step 1: Octanoyl-[acp] => [Glycine cleavage system H]-N6-octanoyl-L-lysine. Octanoyl-[acp] + Glycine cleavage system H <=> [Glycine cleavage system H]-N6-octanoyl-L-lysine + Acyl-carrier protein (R12428, EC 2.3.1.181). Catalysed by lipoyl(octanoyl) transferase: FTUN_8359; lipoyl(octanoyl) transferase: FTUN_5123.
4. [Glycine cleavage system H]-N6-octanoyl-L-lysine => Dihydrolipoylprotein. [Glycine cleavage system H]-N6-octanoyl-L-lysine + [Fe-S] cluster scaffold protein carrying a [4Fe-4S]2+ cluster + 2 S-Adenosyl-L-methionine + 2 Reduced [2Fe-2S] ferredoxin + 8 H+ <=> Dihydrolipoylprotein + [Fe-S] cluster scaffold protein + 2 Hydrogen sulfide + 4 Fe2+ + 2 L-Methionine + 2 5'-Deoxyadenosine + 2 Oxidized [2Fe-2S] ferredoxin (R12424, EC 2.8.1.8). Catalysed by lipoyl synthase: FTUN_8358.

[Riboflavin biosynthesis, plants and bacteria, GTP => riboflavin/FMN/FAD (module M00125, partly present)]
1. GTP => 2,5-Diamino-6-(5-phospho-D-ribosylamino)pyrimidin-4(3H)-one. GTP + 4 H2O <=> Formate + 2,5-Diamino-6-(5-phospho-D-ribosylamino)pyrimidin-4(3H)-one + 2 Orthophosphate (R00425, EC 3.5.4.25). Catalysed by 3,4-dihydroxy 2-butanone 4-phosphate synthase / GTP cyclohydrolase II: FTUN_5913.
2. 2,5-Diamino-6-(5-phospho-D-ribosylamino)pyrimidin-4(3H)-one => 5-Amino-6-(5'-phosphoribosylamino)uracil. 2,5-Diamino-6-(5-phospho-D-ribosylamino)pyrimidin-4(3H)-one + H2O <=> 5-Amino-6-(5'-phosphoribosylamino)uracil + Ammonia (R03459, EC 3.5.4.26). Catalysed by diaminohydroxyphosphoribosylaminopyrimidine deaminase / 5-amino-6-(5-phosphoribosylamino)uracil reductase: FTUN_2639.
3. 5-Amino-6-(5'-phosphoribosylamino)uracil => 5-Amino-6-(5'-phospho-D-ribitylamino)uracil. 5-Amino-6-(5'-phospho-D-ribitylamino)uracil + NADP+ <=> 5-Amino-6-(5'-phosphoribosylamino)uracil + NADPH + H+ (R03458, EC 1.1.1.193). Catalysed by diaminohydroxyphosphoribosylaminopyrimidine deaminase / 5-amino-6-(5-phosphoribosylamino)uracil reductase: FTUN_2639.
4. 5-Amino-6-(5'-phospho-D-ribitylamino)uracil => 5-Amino-6-(1-D-ribitylamino)uracil. Reaction R07280. No gene is listed for this step.
5. New starting compound: D-Ribulose 5-phosphate => L-3,4-Dihydroxybutan-2-one 4-phosphate. D-Ribulose 5-phosphate <=> L-3,4-Dihydroxybutan-2-one 4-phosphate + Formate (R07281, EC 4.1.99.12). Catalysed by 3,4-dihydroxy 2-butanone 4-phosphate synthase / GTP cyclohydrolase II: FTUN_5913.
6. 5-Amino-6-(1-D-ribitylamino)uracil + L-3,4-Dihydroxybutan-2-one 4-phosphate => 6,7-Dimethyl-8-(D-ribityl)lumazine. 5-Amino-6-(1-D-ribitylamino)uracil + L-3,4-Dihydroxybutan-2-one 4-phosphate <=> 6,7-Dimethyl-8-(D-ribityl)lumazine + 2 H2O + Orthophosphate (R04457, EC 2.5.1.78). Catalysed by 6,7-dimethyl-8-ribityllumazine synthase: FTUN_1626.
7. 6,7-Dimethyl-8-(D-ribityl)lumazine => Riboflavin. 2 6,7-Dimethyl-8-(D-ribityl)lumazine <=> Riboflavin + 5-Amino-6-(1-D-ribitylamino)uracil (R00066, EC 2.5.1.9). Catalysed by riboflavin synthase: FTUN_5196.
8. Riboflavin => FMN. ATP + Riboflavin <=> ADP + FMN (R00549, EC 2.7.1.26). Catalysed by riboflavin kinase / FMN adenylyltransferase: FTUN_5420.
9. FMN => FAD. ATP + FMN <=> Diphosphate + FAD (R00161, EC 2.7.7.2). Catalysed by riboflavin kinase / FMN adenylyltransferase: FTUN_5420.

[Pimeloyl-ACP biosynthesis, BioC-BioH pathway, malonyl-ACP => pimeloyl-ACP (module M00572, partly present)]
1. Malonyl-[acyl-carrier protein] => Malonyl-[acp] methyl ester. Reaction R09543. No gene is listed for this step.
2. Malonyl-[acp] methyl ester => 3-Ketoglutaryl-[acp] methyl ester. Malonyl-[acp] methyl ester + Malonyl-[acyl-carrier protein] <=> 3-Ketoglutaryl-[acp] methyl ester + CO2 + Acyl-carrier protein (R10115, EC 2.3.1.179). Catalysed by 3-oxoacyl-[acyl-carrier-protein] synthase II: FTUN_2994, FTUN_3663, FTUN_3664, FTUN_6399, FTUN_8575.
3. 3-Ketoglutaryl-[acp] methyl ester => 3-Hydroxyglutaryl-[acp] methyl ester. 3-Ketoglutaryl-[acp] methyl ester + NADPH + H+ <=> 3-Hydroxyglutaryl-[acp] methyl ester + NADP+ (R10116, EC 1.1.1.100). Catalysed by 3-oxoacyl-[acyl-carrier protein] reductase: FTUN_2707, FTUN_3659, FTUN_4204, FTUN_4473, FTUN_4861, FTUN_6329, FTUN_6905.
4. 3-Hydroxyglutaryl-[acp] methyl ester => Enoylglutaryl-[acp] methyl ester. 3-Hydroxyglutaryl-[acp] methyl ester <=> Enoylglutaryl-[acp] methyl ester + H2O (R10117, EC 4.2.1.59). Catalysed by 3-hydroxyacyl-[acyl-carrier-protein] dehydratase: FTUN_3658, FTUN_3661, FTUN_5903.
5. Enoylglutaryl-[acp] methyl ester => Glutaryl-[acp] methyl ester. Enoylglutaryl-[acp] methyl ester + NADPH + H+ <=> Glutaryl-[acp] methyl ester + NADP+ (R10118, EC 1.3.1.10). Catalysed by enoyl-[acyl-carrier protein] reductase I: FTUN_3602.
6. Glutaryl-[acp] methyl ester => 3-Ketopimeloyl-[acp] methyl ester. Glutaryl-[acp] methyl ester + Malonyl-[acyl-carrier protein] <=> 3-Ketopimeloyl-[acp] methyl ester + CO2 + Acyl-carrier protein (R10119, EC 2.3.1.179). Catalysed by 3-oxoacyl-[acyl-carrier-protein] synthase II: FTUN_2994, FTUN_3663, FTUN_3664, FTUN_6399, FTUN_8575.
7. 3-Ketopimeloyl-[acp] methyl ester => 3-Hydroxypimeloyl-[acp] methyl ester. 3-Ketopimeloyl-[acp] methyl ester + NADPH + H+ <=> 3-Hydroxypimeloyl-[acp] methyl ester + NADP+ (R10120, EC 1.1.1.100). Catalysed by 3-oxoacyl-[acyl-carrier protein] reductase: FTUN_2707, FTUN_3659, FTUN_4204, FTUN_4473, FTUN_4861, FTUN_6329, FTUN_6905.
8. 3-Hydroxypimeloyl-[acp] methyl ester => Enoylpimeloyl-[acp] methyl ester. 3-Hydroxypimeloyl-[acp] methyl ester <=> Enoylpimeloyl-[acp] methyl ester + H2O (R10121, EC 4.2.1.59). Catalysed by 3-hydroxyacyl-[acyl-carrier-protein] dehydratase: FTUN_3658, FTUN_3661, FTUN_5903.
9. Enoylpimeloyl-[acp] methyl ester => Pimeloyl-[acyl-carrier protein] methyl ester. Enoylpimeloyl-[acp] methyl ester + NADPH + H+ <=> Pimeloyl-[acyl-carrier protein] methyl ester + NADP+ (R10122, EC 1.3.1.10). Catalysed by enoyl-[acyl-carrier protein] reductase I: FTUN_3602.
10. Pimeloyl-[acyl-carrier protein] methyl ester => Pimeloyl-[acyl-carrier protein]. Reaction R09725. No gene is listed for this step.

[Heme biosynthesis, bacteria, glutamyl-tRNA => coproporphyrin III => heme (module M00926, partly present)]
1. L-Glutamyl-tRNA(Glu) => (S)-4-Amino-5-oxopentanoate. Reaction R04109 (FTUN_5128), as in step 2 of module M00121.
2. (S)-4-Amino-5-oxopentanoate => 5-Aminolevulinate. Reaction R02272 (FTUN_0941, FTUN_8439), as in step 3 of module M00121.
3. 5-Aminolevulinate => Porphobilinogen. Reaction R00036 (FTUN_6934), as in step 4 of module M00121.
4. Porphobilinogen => Hydroxymethylbilane. Reaction R00084 (FTUN_0913), as in step 5 of module M00121.
5. Hydroxymethylbilane => Uroporphyrinogen III. Reaction R03165 (FTUN_0401), as in step 6 of module M00121.
6. Uroporphyrinogen III => Coproporphyrinogen III. Reaction R03197 (FTUN_8418), as in step 7 of module M00121.
7. Coproporphyrinogen III => Coproporphyrin III. Coproporphyrinogen III + 3 Oxygen <=> Coproporphyrin III + 3 Hydrogen peroxide (R04178, EC 1.3.3.15). Catalysed by protoporphyrinogen/coproporphyrinogen III oxidase: FTUN_3982.
8. Coproporphyrin III => Fe-coproporphyrin III. Fe-coproporphyrin III + 2 H+ <=> Coproporphyrin III + Fe2+ (R11329, EC 4.99.1.9). Catalysed by protoporphyrin/coproporphyrin ferrochelatase: FTUN_4289.
9. Fe-coproporphyrin III => Heme. Reaction R11522. No gene is listed for this step.

[De novo pyrimidine biosynthesis, glutamine (+ PRPP) => UMP (module M00051, partly present)]
1. L-Glutamine => Carbamoyl phosphate. 2 ATP + L-Glutamine + HCO3- + H2O <=> 2 ADP + Orthophosphate + L-Glutamate + Carbamoyl phosphate (R00575, EC 6.3.5.5). Catalysed by carbamoyl-phosphate synthase large subunit: FTUN_6552; carbamoyl-phosphate synthase small subunit: FTUN_3634.
2. Carbamoyl phosphate => N-Carbamoyl-L-aspartate. Carbamoyl phosphate + L-Aspartate <=> Orthophosphate + N-Carbamoyl-L-aspartate (R01397, EC 2.1.3.2). Catalysed by aspartate carbamoyltransferase catalytic subunit: FTUN_6371.
3. N-Carbamoyl-L-aspartate => (S)-Dihydroorotate. (S)-Dihydroorotate + H2O <=> N-Carbamoyl-L-aspartate (R01993, EC 3.5.2.3). Catalysed by dihydroorotase: FTUN_6367.
4. (S)-Dihydroorotate => Orotate. (S)-Dihydroorotate + NAD+ <=> Orotate + H+ + NADH (R01869, EC 1.3.1.14). Catalysed by dihydroorotate dehydrogenase electron transfer subunit: FTUN_0808; dihydroorotate dehydrogenase (NAD+) catalytic subunit: FTUN_2658.
5. Orotate + 5-Phospho-alpha-D-ribose 1-diphosphate => Orotidine 5'-phosphate. Orotidine 5'-phosphate + Diphosphate <=> Orotate + 5-Phospho-alpha-D-ribose 1-diphosphate (R01870, EC 2.4.2.10). Catalysed by orotate phosphoribosyltransferase: FTUN_2075.
6. Orotidine 5'-phosphate => UMP. Orotidine 5'-phosphate <=> UMP + CO2 (R00965, EC 4.1.1.23). Catalysed by orotidine-5'-phosphate decarboxylase: FTUN_5035.

[NAD biosynthesis, tryptophan => quinolinate => NAD (module M00912, partly present)]
1. L-Tryptophan => L-Formylkynurenine. L-Tryptophan + Oxygen <=> L-Formylkynurenine (R00678, EC 1.13.11.11). Catalysed by tryptophan 2,3-dioxygenase: FTUN_7536.
2. L-Formylkynurenine => L-Kynurenine. L-Formylkynurenine + H2O <=> Formate + L-Kynurenine (R01959, EC 3.5.1.9). Catalysed by arylformamidase: FTUN_5700.
3. L-Kynurenine => 3-Hydroxy-L-kynurenine. Reaction R01960. No gene is listed for this step.
4. 3-Hydroxy-L-kynurenine => 3-Hydroxyanthranilate. Reaction R02668. No gene is listed for this step.
5. 3-Hydroxyanthranilate => 2-Amino-3-carboxymuconate semialdehyde. Reaction R02665. No gene is listed for this step.
6. 2-Amino-3-carboxymuconate semialdehyde => Quinolinate. Quinolinate + H2O <=> 2-Amino-3-carboxymuconate semialdehyde (R04293). Non-enzymatic.
7. Quinolinate => Nicotinate D-ribonucleotide. Reaction R03348 (FTUN_6975), as in step 3 of module M00115.
8. Nicotinate D-ribonucleotide => Deamino-NAD+. Reaction R03005 (FTUN_4645), as in step 4 of module M00115.
9. Deamino-NAD+ => NAD+. Reaction R00257 (FTUN_1234), as in step 5 of module M00115.
